AGORA2 Streptococcus pneumoniae GA17328: Ubiquinone and other terpenoid-quinone biosynthesis
Organism: Streptococcus pneumoniae GA17328
21 reactions and 1 gene.

- 2-Octaprenyl-3-methyl-6-methoxy-1,4-benzoquinone + NADPH + O2 => H2O + NADP+ + 2-Octaprenyl-3-methyl-5-hydroxy-6-methoxy-1,4-benzoquinone in the cytosol. oxidoreductase (EC 1.14.13.-), no gene assigned.
- S-Adenosyl-L-methionine + 2-Octaprenyl-3-methyl-5-hydroxy-6-methoxy-1,4-benzoquinone <=> S-Adenosyl-L-homocysteine + Ubiquinone-8 in the cytosol. 3-demethylubiquinone-9 3-o-methyltransferase (EC 2.1.1.64), no gene assigned.
- S-Adenosyl-L-homocysteine + H+ + Menaquinone 7 => 2-Demethylmenaquinone 7 + S-Adenosyl-L-methionine in the cytosol. S-adenosylmethione:2-demthylmenaquinone methyltransferase (menaquinone 7), reversed (EC 2.1.1.163), no gene assigned.
- 2-Demethylmenaquinone 7 + CO2 + NADH + Diphosphate => 1,4-Dihydroxy-2-naphthoate + all-trans-Heptaprenyl diphosphate + NAD+ in the cytosol. 1,4-dihydroxy-2-naphthoate polyprenyltransferase (EC 2.5.1.74), no gene assigned.
- 1,4-Dihydroxy-2-naphthoate + H+ + all-trans-Octaprenyl diphosphate => 2-Demethylmenaquinol 8 + CO2 + Diphosphate in the cytosol. 1,4-dihydroxy-2-naphthoate octaprenyltransferase (EC 2.5.1.74), no gene assigned.
- 2-Demethylmenaquinone 8 + S-Adenosyl-L-methionine <=> S-Adenosyl-L-homocysteine + H+ + Menaquinone 8 in the cytosol. S-adenosylmethione:2-demthylmenaquinone methyltransferase (menaquinone 8), encoded by 760790.3.1606.peg.
- 2-Octaprenyl-3-methyl-5-hydroxy-6-methoxy-1,4-benzoquinol + S-Adenosyl-L-methionine => S-Adenosyl-L-homocysteine + H+ + Ubiquinol-8 in the cytosol. 3-Dimethylubiquinonol 3-methyltransferase (EC 2.1.1.64), no gene assigned.
- 2-Octaprenyl-6-hydroxyphenol + S-Adenosyl-L-methionine => 2-Octaprenyl-6-methoxyphenol + S-Adenosyl-L-homocysteine + H+ in the cytosol. 2-octaprenyl-6-hydroxyphenol methylase (EC 2.1.1.222, 2.1.1.64), no gene assigned.
- 2-Octaprenyl-6-methoxyphenol + O2 => 2-Octaprenyl-6-methoxy-1,4-benzoquinone + H2O in the cytosol. 2-octaprenyl-6-methoxyphenol hydroxylase (EC 1.14.13.-), no gene assigned.
- 2-Octaprenyl-6-methoxyphenol + 2 ATP + 3 H2O + NAD+ => 2-Octaprenyl-6-methoxy-1,4-benzoquinol + 2 ADP + 3 H+ + NADH + 2 phosphate in the cytosol. 2-octaprenyl-6-methoxyphenol hydroxylase (anaerobic) (EC 1.14.13.-), no gene assigned.
- 2-Octaprenyl-6-methoxy-1,4-benzoquinol + S-Adenosyl-L-methionine => 2-Octaprenyl-3-methyl-6-methoxy- 1,4-benzoquinol + S-Adenosyl-L-homocysteine + H+ in the cytosol. 2-Octaprenyl-6-methoxy-benzoquinol methylase (EC 2.1.1.201), no gene assigned.
- 2-Octaprenyl-3-methyl-6-methoxy- 1,4-benzoquinol + 2 ATP + 3 H2O + NAD+ => 2-Octaprenyl-3-methyl-5-hydroxy-6-methoxy-1,4-benzoquinol + 2 ADP + 3 H+ + NADH + 2 phosphate in the cytosol. 2-Octaprenyl-3-methyl-6-methoxy-1,4-benzoquinol hydroxylase (anaerobic) (EC 1.14.13.-), no gene assigned.
- chorismate => 4-hydroxybenzoate + Pyruvate in the cytosol. Chorismate pyruvate lyase (EC 4.1.3.40), no gene assigned.
- 4-hydroxybenzoate + all-trans-Octaprenyl diphosphate => 3-Octaprenyl-4-hydroxybenzoate + Diphosphate in the cytosol. Hydroxybenzoate octaprenyltransferase (EC 2.5.1.39), no gene assigned.
- 3-Octaprenyl-4-hydroxybenzoate + H+ => 2-Octaprenylphenol + CO2 in the cytosol. Octaprenyl-hydroxybenzoate decarboxylase (EC 4.1.1.-), no gene assigned.
- 2-Octaprenylphenol + 2 ATP + 3 H2O + NAD+ => 2-Octaprenyl-6-hydroxyphenol + 2 ADP + 3 H+ + NADH + 2 phosphate in the cytosol. 2-Octaprenylphenol hydroxylase (anaerobic), no gene assigned.
- 2-Oxoglutarate + H+ + Isochorismate <=> 2-Succinyl-6-hydroxy-2,4-cyclohexadiene-1-carboxylate + CO2 + Pyruvate in the cytosol. 2 succinyl 6 hydroxy 2 4 cyclohexadiene 1 carboxylate synthase (EC 4.2.99.20, 2.2.1.9), no gene assigned.
- 2-Succinyl-6-hydroxy-2,4-cyclohexadiene-1-carboxylate => H2O + o-Succinylbenzoate in the cytosol. O-succinylbenzoate-CoA synthase (EC 4.2.1.-), no gene assigned.
- ATP + CoA + o-Succinylbenzoate => AMP + Diphosphate + O-Succinylbenzoyl-CoA in the cytosol. o-succinylbenzoate-CoA ligase (EC 6.2.1.26), no gene assigned.
- O-Succinylbenzoyl-CoA => CoA + 1,4-Dihydroxy-2-naphthoate in the cytosol. naphthoate synthase (EC 4.1.3.36), no gene assigned.
- chorismate <=> Isochorismate in the cytosol. isochorismate synthase (EC 5.4.99.6), no gene assigned.